Purine synthesis in Staphylococcus aureus M0150
Subsystem of AGORA2 Staphylococcus aureus M0150, a genome-scale metabolic model of Staphylococcus aureus M0150, version 2.01. It holds 11 reactions and 12 genes.

reaction | equation | compartment | EC | gene rule | PMID
ADSL1r: adenylsuccinate lyase | N6-(1,2-Dicarboxyethyl)-AMP ⇌ AMP + Fumarate | cytosol | 4.3.2.2 | SWS_RS18080 | -
ADSL2r: adenylosuccinate lyase | (S)-2-[5-Amino-1-(5-phospho-D-ribosyl)imidazole-4-carboxamido]succinate ⇌ 5-Amino-1-(5-Phospho-D-ribosyl)imidazole-4-carboxamide + Fumarate | cytosol | 4.3.2.2 | SWS_RS18080 | -
AICART: Phosphoribosylaminoimidazolecarboxamide Formyltransferase | 10-Formyltetrahydrofolate + 5-Amino-1-(5-Phospho-D-ribosyl)imidazole-4-carboxamide ⇌ 5-Formamido-1-(5-phospho-D-ribosyl)imidazole-4-carboxamide + 5,6,7,8-Tetrahydrofolate | cytosol | 2.1.2.3 | 1157012.3.1820_12.peg | -
IMPC: IMP Cyclohydrolase | H2O + IMP ⇌ 5-Formamido-1-(5-phospho-D-ribosyl)imidazole-4-carboxamide | cytosol | 2.1.2.3, 3.5.4.10 | 1157012.3.1820_12.peg | -
GLUPRT: Glutamine Phosphoribosyldiphosphate Amidotransferase | L-glutamine + H2O + 5-Phospho-alpha-D-ribose 1-diphosphate → L-glutamate + Diphosphate + 5-Phospho-beta-D-ribosylamine | cytosol | 2.4.2.14 | 1157012.3.1817.peg | -
PRAGS: phosphoribosylglycinamide synthetase | ATP + Glycine + 5-Phospho-beta-D-ribosylamine → ADP + N1-(5-Phospho-D-ribosyl)glycinamide + H+ + phosphate | cytosol | 6.3.4.13 | 1157012.3.1821.peg | -
GARFTi: phosphoribosylglycinamide formyltransferase, irreversible | 10-Formyltetrahydrofolate + N1-(5-Phospho-D-ribosyl)glycinamide → N2-Formyl-N1-(5-phospho-D-ribosyl)glycinamide + H+ + 5,6,7,8-Tetrahydrofolate | cytosol | 2.1.2.2 | 1157012.3.1819_3.peg | -
PRFGS: Phosphoribosylformylglycinamidine Synthase | ATP + N2-Formyl-N1-(5-phospho-D-ribosyl)glycinamide + L-glutamine + H2O → ADP + 2-(Formamido)-N1-(5-phospho-D-ribosyl)acetamidine + L-glutamate + H+ + phosphate | cytosol | 6.3.5.3 | 1157012.3.1814_7.peg or 1157012.3.1815_6.peg or 1157012.3.1816_5.peg | -
PRAIS: phosphoribosylaminoimidazole synthase | ATP + 2-(Formamido)-N1-(5-phospho-D-ribosyl)acetamidine → ADP + 5-amino-1-(5-phospho-D-ribosyl)imidazole + 2 H+ + phosphate | cytosol | 6.3.3.1 | 1157012.3.1818_8.peg | -
AIRC4: Phosphoribosylaminoimidazole carboxylase | 5-amino-1-(5-phospho-D-ribosyl)imidazole + ATP + Bicarbonate → 5-amino-1-(5-phospho-D-ribosyl)imidazole-4-carboxylate + ADP + H+ + phosphate | cytosol | 4.1.1.21 | 1157012.3.1811_22.peg or 1157012.3.1812_15.peg | -
PRASCSi: phosphoribosylaminoimidazolesuccinocarboxamide synthase | 5-amino-1-(5-phospho-D-ribosyl)imidazole-4-carboxylate + L-aspartate + ATP → (S)-2-[5-Amino-1-(5-phospho-D-ribosyl)imidazole-4-carboxamido]succinate + ADP + H+ + phosphate | cytosol | 6.3.2.6 | 1157012.3.1813_10.peg | -

Genes: SWS_RS18080, 1157012.3.1820_12.peg, 1157012.3.1811_22.peg, 1157012.3.1812_15.peg, 1157012.3.1819_3.peg, 1157012.3.1817.peg, 1157012.3.1821.peg, 1157012.3.1818_8.peg, 1157012.3.1813_10.peg, 1157012.3.1814_7.peg, 1157012.3.1815_6.peg, 1157012.3.1816_5.peg